Path2Models BMID000000140605: Benzoxazinoid biosynthesis
Organism: Legionella pneumophila (strain Paris)
1 reaction and 1 gene.
The model assigns no subsystems; reactions are grouped by the KEGG pathway of their KEGG reaction, so a group may be only a fragment of its pathway. Arrows are two-way because the pipeline did not curate directions.

1. (1S,2R)-1-C-(indol-3-yl)glycerol 3-phosphate D-glyceraldehyde-3-phosphate-lyase, EC 4.1.2.8, 4.2.1.20
   indole + D-glyceraldehyde 3-phosphate <-> (1S,2R)-1-C-(indol-3-yl)glycerol 3-phosphate(2-)  (intracellular)
   Genes: lpp1269